Cardiolipin Biosynthesis CL(18:0/22:5(7Z,10Z,13Z,16Z,19Z)/22:5(4Z,7Z,10Z,13Z,16Z)/16:0) (SMP0069813, PW070827)

Organism: Mus musculus
Category: Metabolic
Propagated by homology from PW029233

Reactions:
1. NADH + Dihydroxyacetone phosphate + Hydrogen Ion => NAD + Glycerol 3-phosphate; catalyst: Glycerol-3-phosphate dehydrogenase [NAD(+)], cytoplasmic (Gpd1)
2. Stearoyl-CoA + Glycerol 3-phosphate => Coenzyme A + LPA(18:0/0:0); catalyst: Glycerol-3-phosphate acyltransferase 1, mitochondrial (Gpam)
3. Clupanodonoyl-CoA + LPA(18:0/0:0) => Coenzyme A + PA(18:0/22:5(7Z,10Z,13Z,16Z,19Z)); catalyst: 1-acyl-sn-glycerol-3-phosphate acyltransferase epsilon (Agpat5)
4. Transport: PA(18:0/22:5(7Z,10Z,13Z,16Z,19Z)) [Mitochondrial Outer Membrane] => PA(18:0/22:5(7Z,10Z,13Z,16Z,19Z)) [Mitochondrial Inner Membrane]
5. PA(18:0/22:5(7Z,10Z,13Z,16Z,19Z)) + Cytidine triphosphate => CDP-DG(18:0/22:5(7Z,10Z,13Z,16Z,19Z)) + Pyrophosphate; catalyst: Phosphatidate cytidylyltransferase 2 (Cds2); EC 2.7.7.41
6. CDP-DG(18:0/22:5(7Z,10Z,13Z,16Z,19Z)) + Glycerol 3-phosphate => Cytidine monophosphate + PGP(18:0/22:5(7Z,10Z,13Z,16Z,19Z)); catalyst: CDP-diacylglycerol--glycerol-3-phosphate 3-phosphatidyltransferase, mitochondrial (Pgs1); EC 2.7.8.5
7. Water + PGP(18:0/22:5(7Z,10Z,13Z,16Z,19Z)) => PG(18:0/22:5(7Z,10Z,13Z,16Z,19Z)) + Phosphate; catalyst: Phosphatidylglycerophosphatase and protein-tyrosine phosphatase 1 (Ptpmt1)
8. PG(18:0/22:5(7Z,10Z,13Z,16Z,19Z)) + CDP-DG(22:5(4Z,7Z,10Z,13Z,16Z)/16:0) => Cytidine monophosphate + CL(18:0/22:5(7Z,10Z,13Z,16Z,19Z)/22:5(4Z,7Z,10Z,13Z,16Z)/16:0); catalyst: Cardiolipin synthase (CMP-forming) (Crls1)

Linked pathways:
Glycolysis via Dihydroxyacetone phosphate

Proteins:
Glycerol-3-phosphate acyltransferase 1, mitochondrial (Gpam, Q61586); Phosphatidylglycerophosphatase and protein-tyrosine phosphatase 1 (Ptpmt1, Q66GT5); CDP-diacylglycerol--glycerol-3-phosphate 3-phosphatidyltransferase, mitochondrial (Pgs1, Q8BHF7); Phosphatidate cytidylyltransferase 2 (Cds2, Q99L43); 1-acyl-sn-glycerol-3-phosphate acyltransferase epsilon (Agpat5, Q9D1E8); Cardiolipin synthase (CMP-forming) (Crls1, Q80ZM8); Glycerol-3-phosphate dehydrogenase [NAD(+)], cytoplasmic (Gpd1, P13707)

Metabolites:
CDP-DG(18:0/22:5(7Z,10Z,13Z,16Z,19Z)); CDP-DG(22:5(4Z,7Z,10Z,13Z,16Z)/16:0); CL(18:0/22:5(7Z,10Z,13Z,16Z,19Z)/22:5(4Z,7Z,10Z,13Z,16Z)/16:0); Clupanodonoyl-CoA; Coenzyme A; Cytidine monophosphate; Cytidine triphosphate; Dihydroxyacetone phosphate; Glycerol 3-phosphate; Hydrogen Ion; LPA(18:0/0:0); NAD; NADH; PA(18:0/22:5(7Z,10Z,13Z,16Z,19Z)); PG(18:0/22:5(7Z,10Z,13Z,16Z,19Z)); PGP(18:0/22:5(7Z,10Z,13Z,16Z,19Z)); Phosphate; Pyrophosphate; Stearoyl-CoA; Water

Description:
Cardiolipin (CL) is an important component of the inner mitochondrial membrane where it constitutes about 20% of the total lipid composition. It is essential for the optimal function of numerous enzymes that are involved in mitochondrial energy metabolism (Wikipedia). Cardiolipin biosynthesis occurs mainly in the mitochondria, but there also exists an alternative synthesis route for CDP-diacylglycerol that takes place in the endoplasmic reticulum. This second route may supplement this pathway. All membrane-localized enzymes are coloured dark green in the image. First, dihydroxyacetone phosphate (or glycerone phosphate) from glycolysis is used by the cytosolic enzyme glycerol-3-phosphate dehydrogenase [NAD(+)] to synthesize sn-glycerol 3-phosphate. Second, the mitochondrial outer membrane enzyme glycerol-3-phosphate acyltransferase esterifies an acyl-group to the sn-1 position of sn-glycerol 3-phosphate to form 1-acyl-sn-glycerol 3-phosphate (lysophosphatidic acid or LPA). Third, the enzyme 1-acyl-sn-glycerol-3-phosphate acyltransferase converts LPA into phosphatidic acid (PA or 1,2-diacyl-sn-glycerol 3-phosphate) by esterifying an acyl-group to the sn-2 position of the glycerol backbone. PA is then transferred to the inner mitochondrial membrane to continue cardiolipin synthesis. Fourth, magnesium-dependent phosphatidate cytidylyltransferase catalyzes the conversion of PA into CDP-diacylglycerol. Fifth, CDP-diacylglycerol--glycerol-3-phosphate 3-phosphatidyltransferase synthesizes phosphatidylglycerophosphate (PGP). Sixth, phosphatidylglycerophosphatase and protein-tyrosine phosphatase dephosphorylates PGP to form phosphatidylglycerol (PG). Last, cardiolipin synthase catalyzes the synthesis of cardiolipin by transferring a phosphatidyl group from a second CDP-diacylglycerol to PG. It requires a divalent metal cation cofactor.

References:
PMID 22409430